Pathway: Glycerolipid metabolism - Methylosinus sp. 3S-1
KEGG pathway myss00561
Organism: Methylosinus sp. 3S-1 (Prokaryotes > Bacteria > Alphaproteobacteria > Methylosinus)
Projected from a reference pathway through KEGG orthologs, so not all of it need apply to this organism.
Only part of this genome's gene assignments is listed here.
Class: Metabolism > Lipid metabolism

## Reactions
- Glycerol => sn-Glycerol 3-phosphate. ATP + Glycerol <=> ADP + sn-Glycerol 3-phosphate (R00847, EC 2.7.1.30). Catalysed by glycerol kinase: glpK (Ms3S1_24340).
